Path2Models BMID000000141623: Benzoate degradation
Organism: Halorubrum lacusprofundi (strain ATCC 49239 / DSM 5036 / JCM 8891 / ACAM 34)
6 reactions and 13 genes.
The model assigns no subsystems; reactions are grouped by the KEGG pathway of their KEGG reaction, so a group may be only a fragment of its pathway. Arrows are two-way because the pipeline did not curate directions.

reaction | equation | compartment | EC | gene rule | PMID
Acetyl-CoA:acetyl-CoA C-acetyltransferase | CoA + acetoacetyl-CoA(4-) <-> 2 acetyl-CoA(4-) | intracellular | 2.3.1.16, 2.3.1.9 | HLAC_RS03115 [Hlac_0628] or HLAC_RS04970 [Hlac_1006] or HLAC_RS17040 [Hlac_3523] | -
Succinyl-CoA:acetyl-CoA C-acyltransferase | CoA + 3-oxoadipyl-CoA(5-) <-> acetyl-CoA(4-) + succinyl-CoA(5-) | intracellular | 2.3.1.-, 2.3.1.16, 2.3.1.174 | HLAC_RS09195 [Hlac_1850] | -
acetaldehyde:NAD+ oxidoreductase (CoA-acetylating) | H(+) + NADH(2-) + acetyl-CoA(4-) <-> CoA + acetaldehyde + NAD(+) | intracellular | 1.2.1.10 | MetaCyc_GIWW_3435_MONOMER or MetaCyc_GIWW_682_MONOMER or MetaCyc_GIWW_1177_MONOMER or MetaCyc_GIWW_2292_MONOMER | -
(S)-3-Hydroxybutanoyl-CoA:NADP+ oxidoreductase | H(+) + acetoacetyl-CoA(4-) + NADPH <-> (S)-3-hydroxybutanoyl-CoA(4-) + NADP(+) | intracellular | 1.1.1.157, 1.1.1.35 | HLAC_RS12225 [Hlac_2460] or HLAC_RS08655 [Hlac_1743] | -
(S)-3-Hydroxybutanoyl-CoA hydro-lyase | H2O + crotonoyl-CoA(4-) <-> (S)-3-hydroxybutanoyl-CoA(4-) | intracellular | 4.2.1.-, 4.2.1.116, 4.2.1.17, 4.2.1.55 | HLAC_RS08655 [Hlac_1743] or MetaCyc_GIWW_1142_MONOMER or MetaCyc_GIWW_2243_MONOMER | -
4-Carboxymuconolactone carboxy-lyase | H(+) + 2-(carboxylatomethyl)-5-oxo-2,5-dihydro-2-furoate(2-) <-> CO(2) + 5-oxo-4,5-dihydro-2-furylacetate | intracellular | 4.1.1.44 | MetaCyc_GIWW_1201_MONOMER | -